Xylene degradation - Acidovorax sp. JMULE5
KEGG pathway aciv00622
Organism: Acidovorax sp. JMULE5 (Prokaryotes > Bacteria > Betaproteobacteria > Acidovorax)
The steps and any description are KEGG's general ones. This genome's genes are matched to them by orthology.
Only part of this genome's gene assignments is listed here.
Class: Metabolism > Xenobiotics biodegradation and metabolism

Reactions:
  p-Tolualdehyde => Toluate. p-Tolualdehyde + NADP+ + H2O <=> Toluate + NADPH + H+ (R05289, EC 1.2.1.28). Catalysed by benzaldehyde dehydrogenase (NAD): EXV95_00800.
  2-Methylbenzaldehyde => o-Toluate. 2-Methylbenzaldehyde + NADP+ + H2O <=> o-Toluate + NADPH + H+ (R05663, EC 1.2.1.28). Catalysed by benzaldehyde dehydrogenase (NAD): EXV95_00800.
  3-Methylbenzaldehyde => m-Methylbenzoate. 3-Methylbenzaldehyde + NADP+ + H2O <=> m-Methylbenzoate + NADPH + H+ (R05664, EC 1.2.1.28). Catalysed by benzaldehyde dehydrogenase (NAD): EXV95_00800.
